Rhodosporidium toruloides-GEM_v1.3.0 (ranaabarghout/kinGEMs): Gluconeogenesis
Organism: Rhodotorula toruloides NP11
71 reactions and 52 genes.
The model file names no subsystems; reactions are grouped by the subsystem or pathway that their identifiers have in BiGG, VMH, KEGG or MetaCyc, so a group may be only a fragment of its pathway.

1. 3-methyl-2-oxobutanoate decarboxylase (r_0062), EC 4.1.1.-, 4.1.1.1, 4.1.1.43, 4.1.1.74
   3-methyl-2-oxobutanoate + H+ → CO2 + isobutyraldehyde  (cytoplasm)
   Genes: RHTO_00098
   MetaNetX MNXR94922
   Note: Included by getModelFromHomology

2. aldehyde dehydrogenase (isobutyl alcohol, NAD) (r_0182), EC 1.1.1.-, 1.1.1.1, 1.1.1.284
   H+ + isobutyraldehyde + NADH → isobutanol + NAD  (cytoplasm)
   Genes: RHTO_03062 or RHTO_03098 or RHTO_03559
   MetaNetX MNXR95718
   Note: Included by getModelFromHomology

3. aldehyde dehydrogenase (isobutyl alcohol, NADP) (r_0184), EC 1.1.1.2
   H+ + isobutyraldehyde + NADPH → isobutanol + NADP(+)  (cytoplasm)
   Genes: RHTO_01922 or RHTO_01930 or RHTO_07249 or RHTO_07889
   MetaNetX MNXR95719
   Note: Included by getModelFromHomology

4. aldehyde dehydrogenase (acetaldehyde, NADP) (r_0173), EC 1.2.1.4
   acetaldehyde + H2O + NADP(+) → acetate + 2 H+ + NADPH  (cytoplasm)
   Genes: RHTO_04310 or RHTO_04425 or RHTO_05838
   Rhea 25298; KEGG R00711; MetaNetX MNXR95750
   Note: Included by getModelFromHomology

5. acetyl-CoA synthetase (r_0112), EC 6.2.1.1
   acetate + ATP + CoA → acetyl-CoA + AMP + diphosphate  (cytoplasm)
   Genes: RHTO_08027
   Rhea 23176; KEGG R00235; MetaNetX MNXR95413
   Note: Included by getModelFromHomology

6. aldehyde dehydrogenase (indole-3-acetaldehyde, NADP) (r_0177), EC 1.2.1.4
   H2O + indol-3-ylacetaldehyde + NADP(+) → 2 H+ + indole-3-acetate + NADPH  (cytoplasm)
   Genes: RHTO_04310 or RHTO_04425 or RHTO_05838
   MetaNetX MNXR95746
   Note: Included by getModelFromHomology

7. 3-methyl-2-oxopentanoate decarboxylase (r_0064), EC 4.1.1.-, 4.1.1.1, 4.1.1.43, 4.1.1.74
   (S)-3-methyl-2-oxopentanoate + H+ → 2-methylbutanal + CO2  (cytoplasm)
   Genes: RHTO_00098
   Rhea 21108; KEGG R03894; MetaNetX MNXR94925
   Note: Included by getModelFromHomology

8. aldehyde dehydrogenase (2-methylbutanol, NAD) (r_0166), EC 1.1.1.-, 1.1.1.1, 1.1.1.284
   2-methylbutanal + H+ + NADH → 2-methylbutanol + NAD  (cytoplasm)
   Genes: RHTO_03062 or RHTO_03098 or RHTO_03559
   MetaNetX MNXR95716
   Note: Included by getModelFromHomology

9. aldehyde dehydrogenase (2-methylbutanol, NADP) (r_0168), EC 1.1.1.-, 1.1.1.2
   2-methylbutanal + H+ + NADPH → 2-methylbutanol + NADP(+)  (cytoplasm)
   Genes: RHTO_00641 or RHTO_01922 or RHTO_01930 or RHTO_03963 or RHTO_06555 or RHTO_07249 or RHTO_07889
   MetaNetX MNXR95717
   Note: Included by getModelFromHomology

10. 4-methyl-2-oxopentanoate decarboxylase (r_0072), EC 4.1.1.-
   4-methyl-2-oxopentanoate + H+ → 3-methylbutanal + CO2  (cytoplasm)
   Genes: RHTO_00098
   MetaNetX MNXR137950
   Note: Identified from homology to Yarrowia lipolytica

11. aldehyde dehydrogenase (isoamyl alcohol, NAD) (r_0179), EC 1.1.1.-, 1.1.1.1, 1.1.1.284
   3-methylbutanal + H+ + NADH → isoamylol + NAD  (cytoplasm)
   Genes: RHTO_03062 or RHTO_03098 or RHTO_03559
   Rhea 18529; KEGG R05685; MetaNetX MNXR138038
   Note: Included by getModelFromHomology

12. aldehyde dehydrogenase (isoamyl alcohol, NADP) (r_0181), EC 1.1.1.2
   3-methylbutanal + H+ + NADPH → isoamylol + NADP(+)  (cytoplasm)
   Genes: RHTO_01922 or RHTO_01930 or RHTO_07249 or RHTO_07889
   Rhea 18525; KEGG R05686; MetaNetX MNXR138039
   Note: Included by getModelFromHomology

13. acetyl-CoA synthetase nuclear (r_0114), EC 6.2.1.1
   acetate + ATP + CoA → acetyl-CoA + AMP + diphosphate  (nucleus)
   Genes: RHTO_08027
   Rhea 23176; KEGG R00235; MetaNetX MNXR95413
   Note: Included by getModelFromHomology

14. mitochondrial alcohol dehydrogenase (r_0165), EC 1.1.1.1
   acetaldehyde + H+ + NADH → ethanol + NAD  (mitochondrion)
   Genes: RHTO_03062 or RHTO_03098 or RHTO_04708
   Rhea 25290; KEGG R00754; MetaNetX MNXR95725
   Note: Included by getModelFromHomology

15. aldehyde dehydrogenase (2-methylbutanol, NAD) (r_0167), EC 1.1.1.1
   2-methylbutanal + H+ + NADH → 2-methylbutanol + NAD  (mitochondrion)
   Genes: RHTO_03062 or RHTO_03098 or RHTO_04708
   MetaNetX MNXR95716
   Note: Included by getModelFromHomology

16. aldehyde dehydrogenase (2-phenylethanol, NAD) (r_0169), EC 1.1.1.-, 1.1.1.1, 1.1.1.284
   H+ + NADH + phenylacetaldehyde → 2-phenylethanol + NAD  (cytoplasm)
   Genes: RHTO_03062 or RHTO_03098 or RHTO_03559
   KEGG R02611; MetaNetX MNXR95722
   Note: Included by getModelFromHomology

17. aldehyde dehydrogenase (2-phenylethanol, NAD) (r_0170), EC 1.1.1.1
   H+ + NADH + phenylacetaldehyde → 2-phenylethanol + NAD  (mitochondrion)
   Genes: RHTO_03062 or RHTO_03098 or RHTO_04708
   KEGG R02611; MetaNetX MNXR95722
   Note: Included by getModelFromHomology

18. aldehyde dehydrogenase (2-phenylethanol, NADP) (r_0171), EC 1.1.1.2
   H+ + NADPH + phenylacetaldehyde → 2-phenylethanol + NADP(+)  (cytoplasm)
   Genes: RHTO_01922 or RHTO_01930 or RHTO_07249 or RHTO_07889
   MetaNetX MNXR95723
   Note: Included by getModelFromHomology

19. aldehyde dehydrogenase (3-aminopropanal, NAD) (r_0172), EC 1.2.1.3
   3-aminopropanal + H2O + NAD → beta-alanine + 2 H+ + NADH  (cytoplasm)
   Genes: RHTO0S_21e01882g or RHTO_04310 or RHTO_04425 or RHTO_05680 or RHTO_05838
   Rhea 30695; KEGG R00904; MetaNetX MNXR95748
   Note: Included by getModelFromHomology

20. aldehyde dehydrogenase (acetylaldehyde, NAD) (r_0174), EC 1.2.1.5
   acetaldehyde + H2O + NAD → acetate + 2 H+ + NADH  (mitochondrion)
   Genes: RHTO_02062 or RHTO_04310 or RHTO_04425 or RHTO_05838
   Rhea 25294; KEGG R00710; MetaNetX MNXR95749
   Note: Included by getModelFromHomology

21. acetyl-CoA synthetase (r_0113), EC 6.2.1.1
   acetate + ATP + CoA → acetyl-CoA + AMP + diphosphate  (mitochondrion)
   Genes: RHTO_08027
   Rhea 23176; KEGG R00235; MetaNetX MNXR95413
   Note: Included by getModelFromHomology

22. aldehyde dehydrogenase (acetylaldehyde, NADP) (r_0175), EC 1.2.1.5
   acetaldehyde + H2O + NADP(+) → acetate + 2 H+ + NADPH  (mitochondrion)
   Genes: RHTO_02062 or RHTO_04310 or RHTO_04425 or RHTO_05838
   Rhea 25298; KEGG R00711; MetaNetX MNXR95750
   Note: Included by getModelFromHomology

23. aldehyde dehydrogenase (indole-3-acetaldehyde, NAD) (r_0176), EC 1.2.1.5
   H2O + indol-3-ylacetaldehyde + NAD → 2 H+ + indole-3-acetate + NADH  (mitochondrion)
   Genes: RHTO_02062 or RHTO_04310 or RHTO_04425 or RHTO_05838
   Rhea 30867; KEGG R02678; MetaNetX MNXR95744
   Note: Included by getModelFromHomology

24. aldehyde dehydrogenase (indole-3-acetaldehyde, NADP) (r_0178), EC 1.2.1.5
   H2O + indol-3-ylacetaldehyde + NADP(+) → 2 H+ + indole-3-acetate + NADPH  (mitochondrion)
   Genes: RHTO_02062 or RHTO_04310 or RHTO_04425 or RHTO_05838
   MetaNetX MNXR95746
   Note: Included by getModelFromHomology

25. aldehyde dehydrogenase (isoamyl alcohol, NAD) (r_0180), EC 1.1.1.1
   3-methylbutanal + H+ + NADH → isoamylol + NAD  (mitochondrion)
   Genes: RHTO_03062 or RHTO_03098 or RHTO_04708
   Rhea 18529; KEGG R05685; MetaNetX MNXR138038
   Note: Included by getModelFromHomology

26. aldehyde dehydrogenase (isobutyl alcohol, NAD) (r_0183), EC 1.1.1.1
   H+ + isobutyraldehyde + NADH → isobutanol + NAD  (mitochondrion)
   Genes: RHTO_03062 or RHTO_03098 or RHTO_04708
   MetaNetX MNXR95718
   Note: Included by getModelFromHomology

27. aldehyde dehydrogenase (phenylacetaldehyde, NAD) (r_0185), EC 1.2.1.3
   H2O + NAD + phenylacetaldehyde → 2 H+ + NADH + phenylacetic acid  (cytoplasm)
   Genes: RHTO_04310 or RHTO_04425 or RHTO_05838
   Rhea 21392; KEGG R02536; MetaNetX MNXR95743;MNXR141948
   Note: Included by getModelFromHomology

28. aldehyde dehydrogenase (tryptophol, NAD) (r_0187), EC 1.1.1.1
   H+ + indol-3-ylacetaldehyde + NADH → NAD + tryptophol  (mitochondrion)
   Genes: RHTO_03062 or RHTO_03098 or RHTO_04708
   Rhea 14873; KEGG R02679; MetaNetX MNXR95724
   Note: Included by getModelFromHomology

29. Aminobutyraldehyde dehydrogenase (r_0201), EC 1.2.1.5
   4-aminobutanal + H2O + NAD → gamma-aminobutyrate + 2 H+ + NADH  (mitochondrion)
   Genes: RHTO_02062 or RHTO_04310 or RHTO_04425 or RHTO_05838
   Rhea 19105; KEGG R02549; MetaNetX MNXR95191
   Note: Included by getModelFromHomology

30. D-fructose 1-phosphate D-glyceraldehyde-3-phosphate-lyase (r_0322), EC 4.1.2.13
   D-fructose 1-phosphate → D-glyceraldehyde + dihydroxyacetone phosphate  (cytoplasm)
   Genes: RHTO_03043
   Rhea 30851; KEGG R02568; MetaNetX MNXR99460
   Note: Included by getModelFromHomology

31. triose-phosphate isomerase (r_1054), EC 5.3.1.1
   dihydroxyacetone phosphate → glyceraldehyde 3-phosphate  (cytoplasm)
   Genes: RHTO_01329
   Rhea 18585; KEGG R01015; MetaNetX MNXR104918
   Note: Included by getModelFromHomology

32. glyceraldehyde-3-phosphate dehydrogenase (r_0486), EC 1.2.1.12
   glyceraldehyde 3-phosphate + NAD + phosphate → 1,3-bisphospho-D-glycerate + H+ + NADH  (cytoplasm)
   Genes: RHTO0S_19e00408g or RHTO_01292 or RHTO_03746
   Rhea 10300; KEGG R01061; MetaNetX MNXR100040
   Note: Included by getModelFromHomology

33. diphosphoglyceromutase (r_0356), EC 5.4.2.11
   1,3-bisphospho-D-glycerate → 2,3-bisphospho-D-glyceric acid + H+  (cytoplasm)
   Genes: RHTO_07773
   Rhea 17765; KEGG R01662; MetaNetX MNXR107112
   Note: Included by getModelFromHomology

34. phosphoglycerate kinase (r_0892), EC 2.7.2.3
   1,3-bisphospho-D-glycerate + ADP → 3-phosphonato-D-glycerate(3-) + ATP  (cytoplasm)
   Genes: RHTO0S_30e00254g or RHTO_00033
   Rhea 14801; KEGG R01512; MetaNetX MNXR102538
   Note: Included by getModelFromHomology

35. phosphoglycerate mutase (r_0893), EC 5.4.2.11
   3-phosphonato-D-glycerate(3-) → 2-phospho-D-glyceric acid  (cytoplasm)
   Genes: RHTO_04793 or RHTO_07535 or RHTO_07773
   Rhea 15901; KEGG R01518; MetaNetX MNXR102547
   Note: Included by getModelFromHomology

36. enolase (r_0366), EC 4.2.1.11
   2-phospho-D-glyceric acid → H2O + phosphoenolpyruvate  (cytoplasm)
   Genes: RHTO_00323
   Rhea 10164; KEGG R00658; MetaNetX MNXR97932
   Note: Included by getModelFromHomology

37. pyruvate kinase (r_0962), EC 2.7.1.40
   ADP + H+ + phosphoenolpyruvate → ATP + pyruvate  (cytoplasm)
   Genes: RHTO_01610
   Rhea 18157; KEGG R00200; MetaNetX MNXR103371
   Note: Included by getModelFromHomology

38. pyruvate decarboxylase (r_0959), EC 4.1.1.-, 4.1.1.1, 4.1.1.43, 4.1.1.74
   H+ + pyruvate → acetaldehyde + CO2  (cytoplasm)
   Genes: RHTO_00098
   Rhea 45484; KEGG R00224; MetaNetX MNXR103379
   Note: Included by getModelFromHomology

39. acetaldehyde condensation (r_0095), EC 4.1.1.-, 4.1.1.1, 4.1.1.43, 4.1.1.74
   2 acetaldehyde → (R)-acetoin  (cytoplasm)
   Genes: RHTO_00098
   MetaNetX MNXR95211;MNXR123640
   Note: Included by getModelFromHomology

40. pyruvate decarboxylase (acetoin-forming) (r_0960), EC 4.1.1.-, 4.1.1.1, 4.1.1.43, 4.1.1.74
   acetaldehyde + H+ + pyruvate → (R)-acetoin + CO2  (cytoplasm)
   Genes: RHTO_00098
   MetaNetX MNXR103380;MNXR123129
   Note: Included by getModelFromHomology

41. alcohol dehydrogenase, (acetaldehyde to ethanol) (r_2115), EC 1.1.1.1
   acetaldehyde + H+ + NADH → ethanol + NAD  (cytoplasm)
   Genes: RHTO_03062 or RHTO_03098
   Rhea 25290; KEGG R00754; MetaNetX MNXR95725
   Note: Included by getModelFromHomology

42. alcohol dehydrogenase (ethanol to acetaldehyde) (r_0163), EC 1.1.1.1
   ethanol + NAD → acetaldehyde + H+ + NADH  (cytoplasm)
   Genes: RHTO_03062
   Rhea 25290; KEGG R00754; MetaNetX MNXR95725
   Note: Included by getModelFromHomology

43. acetaldehyde dehydrogenase (r_2116), EC 1.2.1.3
   acetaldehyde + H2O + NAD → acetate + H+ + NADH  (cytoplasm)
   Genes: RHTO0S_21e01882g or RHTO_02062 or RHTO_04310 or RHTO_04425 or RHTO_05680 or RHTO_05838
   Rhea 25294; KEGG R00710; MetaNetX MNXR95749
   Note: Included by getModelFromHomology

44. formaldehyde dehydrogenase (r_0443), EC 1.1.1.-, 1.1.1.1, 1.1.1.284
   formaldehyde + glutathione + NAD → H+ + NADH + S-formylglutathione  (cytoplasm)
   Genes: RHTO_03559
   MetaNetX MNXR99236
   Note: Included by getModelFromHomology

45. glycine cleavage system (r_0501), EC 1.4.4.2, 1.8.1.4, 2.1.2.10
   L-glycine + NAD + THF → 5,10-methylenetetrahydrofolate + ammonium + CO2 + NADH  (mitochondrion)
   Genes: RHTO_02808 and RHTO_01709 and RHTO_07893 and RHTO_06925
   Rhea 27758; MetaNetX MNXR100330
   Note: Included by getModelFromHomology

46. hexokinase (D-fructose:ATP) (r_0533), EC 2.7.1.1
   ATP + D-fructose → ADP + D-fructose 6-phosphate + H+  (cytoplasm)
   Genes: RHTO_06072 or RHTO_06870
   Rhea 16125; KEGG R00867; MetaNetX MNXR106668;MNXR138998
   Note: Included by getModelFromHomology

47. phosphofructokinase (r_0886), EC 2.7.1.11
   ATP + D-fructose 6-phosphate → ADP + D-fructose 1,6-bisphosphate + H+  (cytoplasm)
   Genes: RHTO_00494
   Rhea 16109; MetaNetX MNXR102507
   Note: Included by getModelFromHomology

48. fructose-bisphosphatase (r_0449), EC 3.1.3.11
   D-fructose 1,6-bisphosphate + H2O → D-fructose 6-phosphate + phosphate  (cytoplasm)
   Genes: RHTO_03046
   Rhea 11064; MetaNetX MNXR99465
   Note: Included by getModelFromHomology

49. fructose-bisphosphate aldolase (r_0450), EC 4.1.2.13
   D-fructose 1,6-bisphosphate → dihydroxyacetone phosphate + glyceraldehyde 3-phosphate  (cytoplasm)
   Genes: RHTO_03043
   Rhea 14729; KEGG R01068; MetaNetX MNXR99459;MNXR124532
   Note: Included by getModelFromHomology

50. hexokinase (D-glucose:ATP) (r_0534), EC 2.7.1.1, 2.7.1.2
   ATP + D-glucose → ADP + D-glucose 6-phosphate + H+  (cytoplasm)
   Genes: RHTO_06072 or RHTO_06870
   Rhea 17825; KEGG R00299; MetaNetX MNXR100612
   Note: Included by getModelFromHomology

51. glucose-6-phosphate isomerase (r_0467), EC 5.3.1.9
   D-glucose 6-phosphate → D-fructose 6-phosphate  (cytoplasm)
   Genes: RHTO_04058
   MetaNetX MNXR102535
   Note: Included by getModelFromHomology

52. phosphoglucomutase (r_0888), EC 5.4.2.2
   D-glucose 6-phosphate → D-glucose 1-phosphate  (cytoplasm)
   Genes: RHTO_07820
   KEGG R08639; MetaNetX MNXR102548;MNXR140129
   Note: Included by getModelFromHomology

53. hexokinase (D-mannose:ATP) (r_0535), EC 2.7.1.1
   ATP + D-mannose → ADP + D-mannose 6-phosphate + H+  (cytoplasm)
   Genes: RHTO_06072 or RHTO_06870
   Rhea 11028; KEGG R01326; MetaNetX MNXR95795;MNXR138046
   Note: Included by getModelFromHomology

54. indole-3-pyruvate decarboxylase (r_0567), EC 4.1.1.-, 4.1.1.1, 4.1.1.43, 4.1.1.74
   H+ + indole-3-pyruvate → CO2 + indol-3-ylacetaldehyde  (cytoplasm)
   Genes: RHTO_00098
   Rhea 18017; KEGG R01974; MetaNetX MNXR100837
   Note: Included by getModelFromHomology

55. aldehyde dehydrogenase (tryptophol, NAD) (r_0186), EC 1.1.1.-, 1.1.1.1, 1.1.1.284
   H+ + indol-3-ylacetaldehyde + NADH → NAD + tryptophol  (cytoplasm)
   Genes: RHTO_03062 or RHTO_03098 or RHTO_03559
   Rhea 14873; KEGG R02679; MetaNetX MNXR95724
   Note: Included by getModelFromHomology

56. phosphoenolpyruvate carboxykinase (r_0884), EC 4.1.1.49
   ATP + oxaloacetate → ADP + CO2 + phosphoenolpyruvate  (cytoplasm)
   Genes: RHTO_07480
   Rhea 18617; KEGG R00341; MetaNetX MNXR103099
   Note: Included by getModelFromHomology

57. phosphopentomutase (r_0907), EC 5.4.2.2, 5.4.2.7
   alpha-D-ribose 1-phosphate(2-) → ribose-5-phosphate  (cytoplasm)
   Genes: RHTO_01766 or RHTO_07820
   KEGG R01057; MetaNetX MNXR103115;MNXR106810
   Note: Included by getModelFromHomology

58. pyruvate dehydrogenase (r_0961), EC 1.2.4.1, 1.8.1.4, 2.3.1.12
   CoA + NAD + pyruvate → acetyl-CoA + CO2 + NADH  (mitochondrion)
   Genes: RHTO_07250 and RHTO_01852 and RHTO_07893 and RHTO_01754 and RHTO_03543
   Rhea 28042; KEGG R00209; MetaNetX MNXR102425
   Note: Included by getModelFromHomology

59. tetrahydrofolate aminomethyltransferase (r_1030), EC 1.4.4.2, 1.8.1.4, 2.1.2.10
   5,10-methenyl-THF + H2O → 5-formyltetrahydrofolic acid + H+  (mitochondrion)
   Genes: RHTO_02808 and RHTO_01709 and RHTO_07893 and RHTO_06925
   Rhea 34767; KEGG R02300; MetaNetX MNXR99614
   Note: Included by getModelFromHomology

60. UDPglucose 4-epimerase (r_1070), EC 5.1.3.2, 5.1.3.3
   UDP-D-glucose → UDP-D-galactose  (cytoplasm)
   Genes: RHTO_00391
   Rhea 22168; KEGG R00291; MetaNetX MNXR105057;MNXR138907;MNXR141788
   Note: Included by getModelFromHomology

61. glycine-cleavage complex (lipoamide) (r_0504), EC 1.4.4.2, 1.8.1.4, 2.1.2.10
   H+ + L-glycine + lipoamide → CO2 + S(8)-aminomethyldihydrolipoamide  (mitochondrion)
   Genes: RHTO_02808 and RHTO_01709 and RHTO_07893 and RHTO_06925
   MetaNetX MNXR100065
   Note: Included by getModelFromHomology

62. glycine-cleavage system (lipoamide) (r_0509), EC 1.4.4.2, 1.8.1.4, 2.1.2.10
   S(8)-aminomethyldihydrolipoamide + THF → 5,10-methylenetetrahydrofolate + ammonium + dihydrolipoamide  (mitochondrion)
   Genes: RHTO_02808 and RHTO_01709 and RHTO_07893 and RHTO_06925
   MetaNetX MNXR100064
   Note: Included by getModelFromHomology

63. glycine-cleavage complex (lipoamide) (r_0505), EC 1.2.4.2, 1.4.4.2, 1.8.1.4, 2.1.2.10, 2.3.1.61
   dihydrolipoamide + NAD → H+ + lipoamide + NADH  (mitochondrion)
   Genes: (RHTO_02312 and RHTO_07893 and RHTO_04225) or (RHTO_02312 and RHTO_07893 and RHTO_07860) or (RHTO_02808 and RHTO_01709 and RHTO_07893 and RHTO_06925) or RHTO_07860
   Rhea 33059; KEGG R01698; MetaNetX MNXR100066
   Note: Included by getModelFromHomology

64. oxoglutarate dehydrogenase (lipoamide) (r_0832), EC 1.2.4.2, 1.8.1.4, 2.3.1.61
   2-oxoglutarate + H+ + lipoamide → CO2 + S(8)-succinyldihydrolipoamide  (mitochondrion)
   Genes: RHTO_02312 and RHTO_07893 and RHTO_07860
   MetaNetX MNXR95657
   Note: Included by getModelFromHomology

65. oxoglutarate dehydrogenase (dihydrolipoamide S-succinyltransferase) (r_0831), EC 1.2.4.2, 1.8.1.4, 2.3.1.61
   CoA + S(8)-succinyldihydrolipoamide → dihydrolipoamide + succinyl-CoA  (mitochondrion)
   Genes: RHTO_02312 and RHTO_07893 and RHTO_07860
   MetaNetX MNXR95656
   Note: Included by getModelFromHomology

66. glycine-cleavage complex (lipoylprotein) (r_0506), EC 1.4.4.2, 1.8.1.4, 2.1.2.10
   H+ + L-glycine + lipoylprotein → CO2 + S(8)-aminomethyldihydrolipoylprotein  (mitochondrion)
   Genes: RHTO_02808 and RHTO_01709 and RHTO_07893 and RHTO_06925
   KEGG R03425; MetaNetX MNXR100067;MNXR136497
   Note: Included by getModelFromHomology

67. glycine-cleavage complex (lipoylprotein) (r_0507), EC 1.4.4.2, 1.8.1.4, 2.1.2.10
   S(8)-aminomethyldihydrolipoylprotein + THF → 5,10-methylenetetrahydrofolate + ammonium + dihydrolipoylprotein  (mitochondrion)
   Genes: RHTO_02808 and RHTO_01709 and RHTO_07893 and RHTO_06925
   KEGG R04125; MetaNetX MNXR100068;MNXR139249;MNXR142211
   Note: Included by getModelFromHomology

68. glycine-cleavage complex (lipoylprotein) (r_0508), EC 1.4.4.2, 1.8.1.4, 2.1.2.10
   dihydrolipoylprotein + NAD → H+ + lipoylprotein + NADH  (mitochondrion)
   Genes: RHTO_02808 and RHTO_01709 and RHTO_07893 and RHTO_06925
   KEGG R03815; MetaNetX MNXR100069
   Note: Included by getModelFromHomology

69. phosphofructokinase (s7p) (r_0887), EC 2.7.1.11
   ATP + sedoheptulose 7-phosphate → ADP + H+ + sedoheptulose 1,7-bisphosphate  (cytoplasm)
   Genes: RHTO_00494
   Rhea 31443; KEGG R01843; MetaNetX MNXR102510
   Note: Included by getModelFromHomology

70. sedoheptulose 1,7-bisphosphate D-glyceraldehyde-3-phosphate-lyase (r_0990), EC 4.1.2.13
   sedoheptulose 1,7-bisphosphate → D-erythrose 4-phosphate + dihydroxyacetone phosphate  (cytoplasm)
   Genes: RHTO_03043
   Rhea 30167; KEGG R01829; MetaNetX MNXR99461
   Note: Included by getModelFromHomology

71. sedoheptulose bisphosphatase (r_2126), EC 3.1.3.37
   sedoheptulose 1,7-bisphosphate → phosphate + sedoheptulose 7-phosphate  (cytoplasm)
   Genes: RHTO_05036
   Rhea 17461; KEGG R01845; MetaNetX MNXR104279
   Note: Included by getModelFromHomology